856.21 (emmamglass/Bacterial_Pathogens_GENRE_Database): Polyketide sugar unit biosynthesis
Organism: Fusobacterium varium
3 reactions and 2 genes.
The model file names no subsystems; reactions are grouped by the subsystem or pathway that their identifiers have in BiGG, VMH, KEGG or MetaCyc, so a group may be only a fragment of its pathway.
The model names genes by KEGG entries, such as bgz:XH91_11590. These are probably homologs, not this organism's own genes.

1. Dtdp-3-Amino-3,4,6-Trideoxy-D-Glucose:2-Oxoglutarate Aminotransferase, EC 2.6.1.-
   dTDP-3-oxo-4,6-dideoxy-D-glucose + L-Glutamate ⇌ dTDP-3-amino-3,4,6-trideoxy-D-glucose + 2-Oxoglutarate  (cytosol)
   Genes: bgz:XH91_11590

2. R08928
   dTDP-2,6-dideoxy-D-kanosamine → dTDP-3-oxo-2,6-dideoxy-D-glucose  (cytosol)
   Genes: bgz:XH91_11590

3. S-Adenosyl-L-Methionine:Dtdp-3-Amino-3,4,6-Trideoxy-Alpha-D-Glucopyranose 3-N,N-Dimethyltransferase, EC 2.1.1.234
   dTDP-3-amino-3,4,6-trideoxy-alpha-D-glucose + 2 S-Adenosyl-L-methionine → dTDP-alpha-D-desosamine + 2 S-Adenosyl-homocysteine + 2 H+  (cytosol)
   Genes: ahg:AHOG_15450